S91_minglc_871_04-11-2021 (andreas-wagner-uzh/community-assembly-2022): Insect hormone biosynthesis
Organism: an organism or community that the file does not name
3 reactions.
The model file names no subsystems; reactions are grouped by the subsystem or pathway that their identifiers have in BiGG, VMH, KEGG or MetaCyc, so a group may be only a fragment of its pathway.

- S-Adenosyl-L-methionine + Juvenile hormone III acid -> S-Adenosyl-homocysteine + Juvenile hormone III in the cytosol. rxn11537, no gene assigned.
- NADH + H+ + 3-Dehydroecdysone -> NAD + Ecdysone in the cytosol. rxn11527, no gene assigned.
- O2 + Ecdysone -> H2O2 + 3-Dehydroecdysone in the cytosol. Ecdysone:oxygen 3-oxidoreductase, no gene assigned.